One subsystem of AGORA2 Gottschalkia purinilyticum DSM 1384, a genome-scale metabolic model of Gottschalkia purinilyticum DSM 1384, version 2.01: 76 reactions and 9 genes.
Reactions are grouped by the subsystem they have in other AGORA2 strains.

1. 3-oxoacyl-[acyl-carrier-protein] synthase (n-C10:0), EC 2.3.1.41
   proton + Malonyl-[acyl-carrier protein] + Octanoyl-ACP (n-C8:0ACP) -> 3-Oxodecanoyl-[acyl-carrier protein] + acyl carrier protein + Carbon dioxide  (cytoplasm)
   Genes: CLPU_RS06645 and (CLPU_RS06620 or CLPU_RS08045)

2. 3-oxoacyl-[acyl-carrier-protein] reductase (n-C10:0), EC 1.1.1.100
   3-Oxodecanoyl-[acyl-carrier protein] + proton + Nicotinamide adenine dinucleotide phosphate - reduced <-> (R)-3-Hydroxydecanoyl-[acyl-carrier protein] + Nicotinamide adenine dinucleotide phosphate  (cytoplasm)
   Genes: CLPU_RS01020 or CLPU_RS12645 or CLPU_RS06635 or CLPU_RS05515 or CLPU_RS14195 or CLPU_RS14055

3. 10-methyl-undecanoyl-ACPmalonyl-[acyl-carrier-protein] C-acyltransferase (decarboxylating), EC 2.3.1.41
   10-methyl-undecanoyl-ACP + proton + Malonyl-[acyl-carrier protein] -> 12-methyl-3-oxo-tridecanoyl-ACP + acyl carrier protein + Carbon dioxide  (cytoplasm)
   Genes: CLPU_RS06645 and (CLPU_RS08045 or CLPU_RS06620)

4. 12-methyl-3-oxo-tridecanoyl-ACPNADP+ oxidoreductase, EC 1.1.1.100
   12-methyl-3-oxo-tridecanoyl-ACP + proton + Nicotinamide adenine dinucleotide phosphate - reduced <-> 12-methyl-3-hydroxy-tridecanoyl-ACP + Nicotinamide adenine dinucleotide phosphate  (cytoplasm)
   Genes: CLPU_RS01020 or CLPU_RS12645 or CLPU_RS05515 or CLPU_RS06635 or CLPU_RS14055 or CLPU_RS14195

5. 3-oxoacyl-[acyl-carrier-protein] synthase (n-C12:0), EC 2.3.1.41
   Decanoyl-ACP (n-C10:0ACP) + proton + Malonyl-[acyl-carrier protein] -> 3-Oxododecanoyl-[acyl-carrier protein] + acyl carrier protein + Carbon dioxide  (cytoplasm)
   Genes: (CLPU_RS08045 or CLPU_RS06620) and CLPU_RS06645

6. 3-oxoacyl-[acyl-carrier-protein] reductase (n-C12:0), EC 1.1.1.100
   3-Oxododecanoyl-[acyl-carrier protein] + proton + Nicotinamide adenine dinucleotide phosphate - reduced <-> (R)-3-Hydroxydodecanoyl-[acyl-carrier protein] + Nicotinamide adenine dinucleotide phosphate  (cytoplasm)
   Genes: CLPU_RS05515 or CLPU_RS06635 or CLPU_RS14195 or CLPU_RS14055 or CLPU_RS01020 or CLPU_RS12645

7. 12-methyl-tridecanoyl-ACPmalonyl-[acyl-carrier-protein] C-acyltransferase (decarboxylating), EC 2.3.1.41
   12-methyl-tridecanoyl-ACP + proton + Malonyl-[acyl-carrier protein] -> 14-methyl-3-oxo-pentadecanoyl-ACP + acyl carrier protein + Carbon dioxide  (cytoplasm)
   Genes: CLPU_RS06645 and (CLPU_RS06620 or CLPU_RS08045)

8. 14-methyl-3-oxo-pentadecanoyl-ACPNADP+ oxidoreductase, EC 1.1.1.100
   14-methyl-3-oxo-pentadecanoyl-ACP + proton + Nicotinamide adenine dinucleotide phosphate - reduced <-> 14-methyl-3-hydroxy-pentadecanoyl-ACP + Nicotinamide adenine dinucleotide phosphate  (cytoplasm)
   Genes: CLPU_RS01020 or CLPU_RS12645 or CLPU_RS06635 or CLPU_RS05515 or CLPU_RS14055 or CLPU_RS14195

9. 3-oxoacyl-[acyl-carrier-protein] synthase (n-C14:0), EC 2.3.1.41
   Dodecanoyl-ACP (n-C12:0ACP) + proton + Malonyl-[acyl-carrier protein] -> 3-Oxotetradecanoyl-[acyl-carrier protein] + acyl carrier protein + Carbon dioxide  (cytoplasm)
   Genes: (CLPU_RS08045 or CLPU_RS06620) and CLPU_RS06645

10. 3-oxoacyl-[acyl-carrier-protein] reductase (n-C14:0), EC 1.1.1.100
   3-Oxotetradecanoyl-[acyl-carrier protein] + proton + Nicotinamide adenine dinucleotide phosphate - reduced <-> (R)-3-Hydroxytetradecanoyl-[acyl-carrier protein] + Nicotinamide adenine dinucleotide phosphate  (cytoplasm)
   Genes: CLPU_RS06635 or CLPU_RS05515 or CLPU_RS14055 or CLPU_RS14195 or CLPU_RS01020 or CLPU_RS12645

11. 3-oxoacyl-[acyl-carrier-protein] synthase (n-C16:0), EC 2.3.1.41
   proton + Malonyl-[acyl-carrier protein] + Myristoyl-ACP (n-C14:0ACP) -> 3-Oxohexadecanoyl-[acyl-carrier protein] + acyl carrier protein + Carbon dioxide  (cytoplasm)
   Genes: CLPU_RS06645 and (CLPU_RS06620 or CLPU_RS08045)

12. 3-oxoacyl-[acyl-carrier-protein] reductase (n-C16:0), EC 1.1.1.100
   3-Oxohexadecanoyl-[acyl-carrier protein] + proton + Nicotinamide adenine dinucleotide phosphate - reduced <-> R-3-hydroxypalmitoyl-[acyl-carrier protein] + Nicotinamide adenine dinucleotide phosphate  (cytoplasm)
   Genes: CLPU_RS01020 or CLPU_RS12645 or CLPU_RS06635 or CLPU_RS05515 or CLPU_RS14055 or CLPU_RS14195

13. 3-oxoacyl-[acyl-carrier-protein] synthase (n-C18:0), EC 2.3.1.41
   proton + Malonyl-[acyl-carrier protein] + Palmitoyl-ACP (n-C16:0ACP) -> 3-Oxooctadecanoyl-[acyl-carrier protein] + acyl carrier protein + Carbon dioxide  (cytoplasm)
   Genes: (CLPU_RS08045 or CLPU_RS06620) and CLPU_RS06645

14. 3-oxoacyl-[acyl-carrier-protein] reductase (n-C18:0), EC 1.1.1.100
   3-Oxooctadecanoyl-[acyl-carrier protein] + proton + Nicotinamide adenine dinucleotide phosphate - reduced <-> (R)-3-Hydroxyoctadecanoyl-[acyl-carrier protein] + Nicotinamide adenine dinucleotide phosphate  (cytoplasm)
   Genes: CLPU_RS01020 or CLPU_RS12645 or CLPU_RS06635 or CLPU_RS05515 or CLPU_RS14195 or CLPU_RS14055

15. 2-methylpropionyl-ACPmalonyl-[acyl-carrier-protein] C-acyltransferase (decarboxylating), EC 2.3.1.41
   2-methylpropionyl-ACP,isobutyryl-ACP + proton + Malonyl-[acyl-carrier protein] -> 4-methyl-3-oxo-pentanoyl-ACP + acyl carrier protein + Carbon dioxide  (cytoplasm)
   Genes: CLPU_RS06645 and (CLPU_RS06620 or CLPU_RS08045)

16. 4-methyl-3-oxo-pentanoyl-ACPNADP+ oxidoreductase, EC 1.1.1.100
   4-methyl-3-oxo-pentanoyl-ACP + proton + Nicotinamide adenine dinucleotide phosphate - reduced <-> 4-methyl-3-hydroxy-pentanoyl-ACP + Nicotinamide adenine dinucleotide phosphate  (cytoplasm)
   Genes: CLPU_RS14055 or CLPU_RS14195 or CLPU_RS06635 or CLPU_RS05515 or CLPU_RS12645 or CLPU_RS01020

17. 3-methylbutanoyl-ACPmalonyl-[acyl-carrier-protein] C-acyltransferase (decarboxylating), EC 2.3.1.41
   3-methylbutanoyl-ACP,isovaleryl-ACP + proton + Malonyl-[acyl-carrier protein] -> 5-methyl-3-oxo-hexanoyl-ACP + acyl carrier protein + Carbon dioxide  (cytoplasm)
   Genes: CLPU_RS06645 and (CLPU_RS08045 or CLPU_RS06620)

18. 5-methyl-3-oxo-hexanoyl-ACPNADP+ oxidoreductase, EC 1.1.1.100
   5-methyl-3-oxo-hexanoyl-ACP + proton + Nicotinamide adenine dinucleotide phosphate - reduced <-> 5-methyl-3-hydroxy-hexanoyl-ACP + Nicotinamide adenine dinucleotide phosphate  (cytoplasm)
   Genes: CLPU_RS01020 or CLPU_RS12645 or CLPU_RS06635 or CLPU_RS05515 or CLPU_RS14055 or CLPU_RS14195

19. 5-methyl-3-hydroxy-hexanoyl-ACP hydro-lyase, EC 4.2.1.59
   5-methyl-3-hydroxy-hexanoyl-ACP -> 5-methyl-trans-hex-2-enoyl-ACP + Water  (cytoplasm)

20. 5mthex2eACP[c][e]:nad[c]P+ oxidoreductase (A-specific), EC 1.3.1.10
   5-methyl-trans-hex-2-enoyl-ACP + proton + Nicotinamide adenine dinucleotide phosphate - reduced -> 5-methyl-hexanoyl-ACP + Nicotinamide adenine dinucleotide phosphate  (cytoplasm)

21. 5-methyl-hexanoyl-ACPmalonyl-[acyl-carrier-protein] C-acyltransferase (decarboxylating), EC 2.3.1.41
   5-methyl-hexanoyl-ACP + proton + Malonyl-[acyl-carrier protein] -> 7-methyl-3-oxo-octanoyl-ACP + acyl carrier protein + Carbon dioxide  (cytoplasm)
   Genes: (CLPU_RS06620 or CLPU_RS08045) and CLPU_RS06645

22. 7-methyl-3-oxo-octanoyl-ACPNADP+ oxidoreductase, EC 1.1.1.100
   7-methyl-3-oxo-octanoyl-ACP + proton + Nicotinamide adenine dinucleotide phosphate - reduced <-> 7-methyl-3-hydroxy-octanoyl-ACP + Nicotinamide adenine dinucleotide phosphate  (cytoplasm)
   Genes: CLPU_RS12645 or CLPU_RS01020 or CLPU_RS14195 or CLPU_RS14055 or CLPU_RS05515 or CLPU_RS06635

23. 7-methyl-3-hydroxy-octanoyl-ACP hydro-lyase, EC 4.2.1.59
   7-methyl-3-hydroxy-octanoyl-ACP -> 7-methyl-trans-oct-2-enoyl-ACP + Water  (cytoplasm)

24. 7mtoct2eACP[c][e]:nad[c]P+ oxidoreductase (A-specific), EC 1.3.1.10
   7-methyl-trans-oct-2-enoyl-ACP + proton + Nicotinamide adenine dinucleotide phosphate - reduced -> 7-methyl-octanoyl-ACP + Nicotinamide adenine dinucleotide phosphate  (cytoplasm)

25. 7-methyl-octanoyl-ACPmalonyl-[acyl-carrier-protein] C-acyltransferase (decarboxylating), EC 2.3.1.41
   7-methyl-octanoyl-ACP + proton + Malonyl-[acyl-carrier protein] -> 9-methyl-3-oxo-decanoyl-ACP + acyl carrier protein + Carbon dioxide  (cytoplasm)
   Genes: (CLPU_RS08045 or CLPU_RS06620) and CLPU_RS06645

26. 9-methyl-3-oxo-decanoyl-ACPNADP+ oxidoreductase, EC 1.1.1.100
   9-methyl-3-oxo-decanoyl-ACP + proton + Nicotinamide adenine dinucleotide phosphate - reduced <-> 9-methyl-3-hydroxy-decanoyl-ACP + Nicotinamide adenine dinucleotide phosphate  (cytoplasm)
   Genes: CLPU_RS01020 or CLPU_RS12645 or CLPU_RS05515 or CLPU_RS06635 or CLPU_RS14055 or CLPU_RS14195

27. 9-methyl-3-hydroxy-decanoyl-ACP hydro-lyase, EC 4.2.1.59
   9-methyl-3-hydroxy-decanoyl-ACP -> 9-methyl-trans-dec-2-enoyl-ACP + Water  (cytoplasm)

28. 9-methyl-trans-dec-2-enoyl-ACPNAD+ oxidoreductase (A-specific), EC 1.3.1.9
   9-methyl-trans-dec-2-enoyl-ACP + proton + Nicotinamide adenine dinucleotide - reduced -> 9-methyl-decanoyl-ACP + Nicotinamide adenine dinucleotide  (cytoplasm)

29. 9-methyl-decanoyl-ACPmalonyl-[acyl-carrier-protein] C-acyltransferase (decarboxylating), EC 2.3.1.41
   9-methyl-decanoyl-ACP + proton + Malonyl-[acyl-carrier protein] -> 11-methyl-3-oxo-dodecanoyl-ACP + acyl carrier protein + Carbon dioxide  (cytoplasm)
   Genes: (CLPU_RS08045 or CLPU_RS06620) and CLPU_RS06645

30. 11-methyl-3-oxo-dodecanoyl-ACPNADP+ oxidoreductase, EC 1.1.1.100
   11-methyl-3-oxo-dodecanoyl-ACP + proton + Nicotinamide adenine dinucleotide phosphate - reduced <-> 11-methyl-3-hydroxy-dodecanoyl-ACP + Nicotinamide adenine dinucleotide phosphate  (cytoplasm)
   Genes: CLPU_RS14195 or CLPU_RS14055 or CLPU_RS05515 or CLPU_RS06635 or CLPU_RS12645 or CLPU_RS01020

31. 11-methyl-3-hydroxy-dodecanoyl-ACP hydro-lyase, EC 4.2.1.59
   11-methyl-3-hydroxy-dodecanoyl-ACP -> 11-methyl-trans-dodec-2-enoyl-ACP + Water  (cytoplasm)

32. 11-methyl-trans-dodec-2-enoyl-ACPNAD+ oxidoreductase (A-specific), EC 1.3.1.9
   11-methyl-trans-dodec-2-enoyl-ACP + proton + Nicotinamide adenine dinucleotide - reduced -> 11-methyl-dodecanoyl-ACP + Nicotinamide adenine dinucleotide  (cytoplasm)

33. 11-methyl-dodecanoyl-ACPmalonyl-[acyl-carrier-protein] C-acyltransferase (decarboxylating), EC 2.3.1.41
   11-methyl-dodecanoyl-ACP + proton + Malonyl-[acyl-carrier protein] -> 13-methyl-3-oxo-tetra-decanoyl-ACP + acyl carrier protein + Carbon dioxide  (cytoplasm)
   Genes: CLPU_RS06645 and (CLPU_RS08045 or CLPU_RS06620)

34. 13-methyl-3-oxo-tetra-decanoyl-ACPNADP+ oxidoreductase, EC 1.1.1.100
   13-methyl-3-oxo-tetra-decanoyl-ACP + proton + Nicotinamide adenine dinucleotide phosphate - reduced <-> 13-methyl-3-hydroxy-tetra-decanoyl-ACP + Nicotinamide adenine dinucleotide phosphate  (cytoplasm)
   Genes: CLPU_RS14055 or CLPU_RS14195 or CLPU_RS05515 or CLPU_RS06635 or CLPU_RS12645 or CLPU_RS01020

35. 13-methyl-3-hydroxy-tetra-decanoyl-ACP hydro-lyase, EC 4.2.1.59
   13-methyl-3-hydroxy-tetra-decanoyl-ACP -> 13-methyl-trans-tetra-dec-2-enoyl-ACP + Water  (cytoplasm)

36. 13-methyl-trans-tetra-dec-2-enoyl-ACPNAD+ oxidoreductase (A-specific), EC 1.3.1.9
   13-methyl-trans-tetra-dec-2-enoyl-ACP + proton + Nicotinamide adenine dinucleotide - reduced -> 13-methyl-tetra-decanoyl-ACP + Nicotinamide adenine dinucleotide  (cytoplasm)

37. 13-methyl-tetra-decanoyl-ACPmalonyl-[acyl-carrier-protein] C-acyltransferase (decarboxylating), EC 2.3.1.41
   13-methyl-tetra-decanoyl-ACP + proton + Malonyl-[acyl-carrier protein] -> 15-methyl-3-oxo-hexa-decanoyl-ACP + acyl carrier protein + Carbon dioxide  (cytoplasm)
   Genes: CLPU_RS06645 and (CLPU_RS08045 or CLPU_RS06620)

38. 15-methyl-3-oxo-hexa-decanoyl-ACPNADP+ oxidoreductase, EC 1.1.1.100
   15-methyl-3-oxo-hexa-decanoyl-ACP + proton + Nicotinamide adenine dinucleotide phosphate - reduced <-> 15-methyl-3-hydroxy-hexa-decanoyl-ACP + Nicotinamide adenine dinucleotide phosphate  (cytoplasm)
   Genes: CLPU_RS05515 or CLPU_RS06635 or CLPU_RS14055 or CLPU_RS14195 or CLPU_RS01020 or CLPU_RS12645

39. 15-methyl-3-hydroxy-hexa-decanoyl-ACP hydro-lyase, EC 4.2.1.59
   15-methyl-3-hydroxy-hexa-decanoyl-ACP -> 15-methyl-trans-hexa-dec-2-enoyl-ACP + Water  (cytoplasm)

40. 15mtpalm2eACP[c][e]:nad[c]P+ oxidoreductase (A-specific), EC 1.3.1.10
   15-methyl-trans-hexa-dec-2-enoyl-ACP + proton + Nicotinamide adenine dinucleotide phosphate - reduced -> 15-methyl-hexa-decanoyl-ACP + Nicotinamide adenine dinucleotide phosphate  (cytoplasm)

41. 4-methyl-3-oxo-hexanoyl-ACPmalonyl-[acyl-carrier-protein] C-acyltransferase (decarboxylating), EC 2.3.1.41
   2-methylbutanoyl-ACP,2-methylbutyryl-ACP + proton + Malonyl-[acyl-carrier protein] -> 4-methyl-3-oxo-hexanoyl-ACP + acyl carrier protein + Carbon dioxide  (cytoplasm)
   Genes: CLPU_RS06645 and (CLPU_RS08045 or CLPU_RS06620)

42. 4-methyl-3-oxo-hexanoyl-ACPNADP+ oxidoreductase, EC 1.1.1.100
   4-methyl-3-oxo-hexanoyl-ACP + proton + Nicotinamide adenine dinucleotide phosphate - reduced <-> 4-methyl-3-hydroxy-hexanoyl-ACP + Nicotinamide adenine dinucleotide phosphate  (cytoplasm)
   Genes: CLPU_RS14055 or CLPU_RS14195 or CLPU_RS05515 or CLPU_RS06635 or CLPU_RS12645 or CLPU_RS01020

43. 4-methyl-3-hydroxy-hexanoyl-ACP hydro-lyase, EC 4.2.1.59
   4-methyl-3-hydroxy-hexanoyl-ACP -> 4-methyl-trans-hex-2-enoyl-ACP + Water  (cytoplasm)

44. 4mthex2eACP[c][e]:nad[c]P+ oxidoreductase (A-specific), EC 1.3.1.10
   4-methyl-trans-hex-2-enoyl-ACP + proton + Nicotinamide adenine dinucleotide phosphate - reduced -> 4-methyl-hexanoyl-ACP + Nicotinamide adenine dinucleotide phosphate  (cytoplasm)

45. 4-methyl-hexanoyl-ACPmalonyl-[acyl-carrier-protein] C-acyltransferase (decarboxylating), EC 2.3.1.41
   4-methyl-hexanoyl-ACP + proton + Malonyl-[acyl-carrier protein] -> 6-methyl-3-oxo-octanoyl-ACP + acyl carrier protein + Carbon dioxide  (cytoplasm)
   Genes: (CLPU_RS08045 or CLPU_RS06620) and CLPU_RS06645

46. 6-methyl-3-oxo-octanoyl-ACPNADP+ oxidoreductase, EC 1.1.1.100
   6-methyl-3-oxo-octanoyl-ACP + proton + Nicotinamide adenine dinucleotide phosphate - reduced <-> 6-methyl-3-hydroxy-octanoyl-ACP + Nicotinamide adenine dinucleotide phosphate  (cytoplasm)
   Genes: CLPU_RS01020 or CLPU_RS12645 or CLPU_RS05515 or CLPU_RS06635 or CLPU_RS14055 or CLPU_RS14195

47. 6-methyl-3-hydroxy-octanoyl-ACP hydro-lyase, EC 4.2.1.59
   6-methyl-3-hydroxy-octanoyl-ACP -> 6-methyl-trans-oct-2-enoyl-ACP + Water  (cytoplasm)

48. 6-methyl-trans-oct-2-enoyl-ACPNAD+ oxidoreductase (A-specific), EC 1.3.1.9
   6-methyl-trans-oct-2-enoyl-ACP + proton + Nicotinamide adenine dinucleotide - reduced -> 6-methyl-octanoyl-ACP + Nicotinamide adenine dinucleotide  (cytoplasm)

49. 6-methyl-octanoyl-ACPmalonyl-[acyl-carrier-protein] C-acyltransferase (decarboxylating), EC 2.3.1.41
   6-methyl-octanoyl-ACP + proton + Malonyl-[acyl-carrier protein] -> 8-methyl-3-oxo-decanoyl-ACP + acyl carrier protein + Carbon dioxide  (cytoplasm)
   Genes: CLPU_RS06645 and (CLPU_RS06620 or CLPU_RS08045)

50. 8-methyl-3-oxo-decanoyl-ACPNADP+ oxidoreductase, EC 1.1.1.100
   8-methyl-3-oxo-decanoyl-ACP + proton + Nicotinamide adenine dinucleotide phosphate - reduced <-> 8-methyl-3-hydroxy-decanoyl-ACP + Nicotinamide adenine dinucleotide phosphate  (cytoplasm)
   Genes: CLPU_RS06635 or CLPU_RS05515 or CLPU_RS14055 or CLPU_RS14195 or CLPU_RS01020 or CLPU_RS12645

51. 8-methyl-3-hydroxy-decanoyl-ACP hydro-lyase, EC 4.2.1.59
   8-methyl-3-hydroxy-decanoyl-ACP -> 8-methyl-trans-dec-2-enoyl-ACP + Water  (cytoplasm)

52. 8-methyl-trans-dec-2-enoyl-ACPNAD+ oxidoreductase (A-specific), EC 1.3.1.9
   8-methyl-trans-dec-2-enoyl-ACP + proton + Nicotinamide adenine dinucleotide - reduced -> 8-methyl-decanoyl-ACP + Nicotinamide adenine dinucleotide  (cytoplasm)

53. 8-methyl-decanoyl-ACPmalonyl-[acyl-carrier-protein] C-acyltransferase (decarboxylating), EC 2.3.1.41
   8-methyl-decanoyl-ACP + proton + Malonyl-[acyl-carrier protein] -> 10-methyl-3-oxo-dodecanoyl-ACP + acyl carrier protein + Carbon dioxide  (cytoplasm)
   Genes: (CLPU_RS06620 or CLPU_RS08045) and CLPU_RS06645

54. 10-methyl-3-oxo-dodecanoyl-ACPNADP+ oxidoreductase, EC 1.1.1.100
   10-methyl-3-oxo-dodecanoyl-ACP + proton + Nicotinamide adenine dinucleotide phosphate - reduced <-> 10-methyl-3-hydroxy-dodecanoyl-ACP + Nicotinamide adenine dinucleotide phosphate  (cytoplasm)
   Genes: CLPU_RS14195 or CLPU_RS14055 or CLPU_RS06635 or CLPU_RS05515 or CLPU_RS12645 or CLPU_RS01020

55. 10-methyl-3-hydroxy-dodecanoyl-ACP hydro-lyase, EC 4.2.1.59
   10-methyl-3-hydroxy-dodecanoyl-ACP -> 10-methyl-trans-dodec-2-enoyl-ACP + Water  (cytoplasm)

56. 10mtddec2eACP[c][e]:nad[c]P+ oxidoreductase (A-specific), EC 1.3.1.10
   10-methyl-trans-dodec-2-enoyl-ACP + proton + Nicotinamide adenine dinucleotide phosphate - reduced -> 10-methyl-dodecanoyl-ACP + Nicotinamide adenine dinucleotide phosphate  (cytoplasm)

57. 10-methyl-dodecanoyl-ACPmalonyl-[acyl-carrier-protein] C-acyltransferase (decarboxylating), EC 2.3.1.41
   10-methyl-dodecanoyl-ACP + proton + Malonyl-[acyl-carrier protein] -> 12-methyl-3-oxo-tetra-decanoyl-ACP + acyl carrier protein + Carbon dioxide  (cytoplasm)
   Genes: (CLPU_RS08045 or CLPU_RS06620) and CLPU_RS06645

58. 12-methyl-3-oxo-tetra-decanoyl-ACPNADP+ oxidoreductase, EC 1.1.1.100
   12-methyl-3-oxo-tetra-decanoyl-ACP + proton + Nicotinamide adenine dinucleotide phosphate - reduced <-> 12-methyl-3-hydroxy-tetra-decanoyl-ACP + Nicotinamide adenine dinucleotide phosphate  (cytoplasm)
   Genes: CLPU_RS01020 or CLPU_RS12645 or CLPU_RS05515 or CLPU_RS06635 or CLPU_RS14055 or CLPU_RS14195

59. 12-methyl-3-hydroxy-tetra-decanoyl-ACP hydro-lyase, EC 4.2.1.59
   12-methyl-3-hydroxy-tetra-decanoyl-ACP -> 12-methyl-trans-tetra-dec-2-enoyl-ACP + Water  (cytoplasm)

60. 12-methyl-trans-tetra-dec-2-enoyl-ACPNAD+ oxidoreductase (A-specific), EC 1.3.1.9
   12-methyl-trans-tetra-dec-2-enoyl-ACP + proton + Nicotinamide adenine dinucleotide - reduced -> 12-methyl-tetra-decanoyl-ACP + Nicotinamide adenine dinucleotide  (cytoplasm)

61. 12-methyl-tetra-decanoyl-ACPmalonyl-[acyl-carrier-protein] C-acyltransferase (decarboxylating), EC 2.3.1.41
   12-methyl-tetra-decanoyl-ACP + proton + Malonyl-[acyl-carrier protein] -> 14-methyl-3-oxo-hexa-decanoyl-ACP + acyl carrier protein + Carbon dioxide  (cytoplasm)
   Genes: (CLPU_RS08045 or CLPU_RS06620) and CLPU_RS06645

62. 14-methyl-3-oxo-hexa-decanoyl-ACPNADP+ oxidoreductase, EC 1.1.1.100
   14-methyl-3-oxo-hexa-decanoyl-ACP + proton + Nicotinamide adenine dinucleotide phosphate - reduced <-> 14-methyl-3-hydroxy-hexa-decanoyl-ACP + Nicotinamide adenine dinucleotide phosphate  (cytoplasm)
   Genes: CLPU_RS01020 or CLPU_RS12645 or CLPU_RS05515 or CLPU_RS06635 or CLPU_RS14055 or CLPU_RS14195

63. 14-methyl-3-hydroxy-hexa-decanoyl-ACP hydro-lyase, EC 4.2.1.59
   14-methyl-3-hydroxy-hexa-decanoyl-ACP -> 14-methyl-trans-hexa-dec-2-enoyl-ACP + Water  (cytoplasm)

64. 14mtpalm2eACP[c][e]:nad[c]P+ oxidoreductase (A-specific), EC 1.3.1.10
   14-methyl-trans-hexa-dec-2-enoyl-ACP + proton + Nicotinamide adenine dinucleotide phosphate - reduced -> 14-methyl-hexa-decanoyl-ACP + Nicotinamide adenine dinucleotide phosphate  (cytoplasm)

65. 4-methyl-pentanoyl-ACPmalonyl-[acyl-carrier-protein] C-acyltransferase (decarboxylating), EC 2.3.1.41
   4-methyl-pentanoyl-ACP + proton + Malonyl-[acyl-carrier protein] -> 6-methyl-3-oxo-heptanoyl-ACP + acyl carrier protein + Carbon dioxide  (cytoplasm)
   Genes: (CLPU_RS06620 or CLPU_RS08045) and CLPU_RS06645

66. 6-methyl-3-oxo-heptanoyl-ACPNADP+ oxidoreductase, EC 1.1.1.100
   6-methyl-3-oxo-heptanoyl-ACP + proton + Nicotinamide adenine dinucleotide phosphate - reduced <-> 6-methyl-3-hydroxy-heptanoyl-ACP + Nicotinamide adenine dinucleotide phosphate  (cytoplasm)
   Genes: CLPU_RS01020 or CLPU_RS12645 or CLPU_RS06635 or CLPU_RS05515 or CLPU_RS14055 or CLPU_RS14195

67. 3-oxoacyl-[acyl-carrier-protein] synthase (n-C6:0), EC 2.3.1.41
   Butyryl-ACP (n-C4:0ACP) + proton + Malonyl-[acyl-carrier protein] -> 3-Oxohexanoyl-[acyl-carrier protein] + acyl carrier protein + Carbon dioxide  (cytoplasm)
   Genes: (CLPU_RS08045 or CLPU_RS06620) and CLPU_RS06645

68. 3-oxoacyl-[acyl-carrier-protein] reductase (n-C6:0), EC 1.1.1.100
   3-Oxohexanoyl-[acyl-carrier protein] + proton + Nicotinamide adenine dinucleotide phosphate - reduced <-> (R)-3-Hydroxyhexanoyl-[acyl-carrier protein] + Nicotinamide adenine dinucleotide phosphate  (cytoplasm)
   Genes: CLPU_RS01020 or CLPU_RS12645 or CLPU_RS06635 or CLPU_RS05515 or CLPU_RS14195 or CLPU_RS14055

69. 6-methyl-heptanoyl-ACPmalonyl-[acyl-carrier-protein] C-acyltransferase (decarboxylating), EC 2.3.1.41
   6-methyl-heptanoyl-ACP + proton + Malonyl-[acyl-carrier protein] -> 8-methyl-3-oxo-nonanoyl-ACP + acyl carrier protein + Carbon dioxide  (cytoplasm)
   Genes: CLPU_RS06645 and (CLPU_RS06620 or CLPU_RS08045)

70. 8-methyl-3-oxo-nonanoyl-ACPNADP+ oxidoreductase, EC 1.1.1.100
   8-methyl-3-oxo-nonanoyl-ACP + proton + Nicotinamide adenine dinucleotide phosphate - reduced <-> 8-methyl-3-hydroxy-nonanoyl-ACP + Nicotinamide adenine dinucleotide phosphate  (cytoplasm)
   Genes: CLPU_RS06635 or CLPU_RS05515 or CLPU_RS14055 or CLPU_RS14195 or CLPU_RS01020 or CLPU_RS12645

71. 3-oxoacyl-[acyl-carrier-protein] synthase (n-C8:0), EC 2.3.1.41
   proton + Hexanoyl-ACP (n-C6:0ACP) + Malonyl-[acyl-carrier protein] -> 3-Oxooctanoyl-[acyl-carrier protein] + acyl carrier protein + Carbon dioxide  (cytoplasm)
   Genes: CLPU_RS06645 and (CLPU_RS08045 or CLPU_RS06620)

72. 3-oxoacyl-[acyl-carrier-protein] reductase (n-C8:0), EC 1.1.1.100
   3-Oxooctanoyl-[acyl-carrier protein] + proton + Nicotinamide adenine dinucleotide phosphate - reduced <-> (R)-3-Hydroxyoctanoyl-[acyl-carrier protein] + Nicotinamide adenine dinucleotide phosphate  (cytoplasm)
   Genes: CLPU_RS06635 or CLPU_RS05515 or CLPU_RS14055 or CLPU_RS14195 or CLPU_RS01020 or CLPU_RS12645

73. 8-methyl-nonanoyl-ACPmalonyl-[acyl-carrier-protein] C-acyltransferase (decarboxylating), EC 2.3.1.41
   8-methyl-nonanoyl-ACP + proton + Malonyl-[acyl-carrier protein] -> 10-methyl-3-oxo-undecanoyl-ACP + acyl carrier protein + Carbon dioxide  (cytoplasm)
   Genes: (CLPU_RS06620 or CLPU_RS08045) and CLPU_RS06645

74. 10-methyl-3-oxo-undecanoyl-ACPNADP+ oxidoreductase, EC 1.1.1.100
   10-methyl-3-oxo-undecanoyl-ACP + proton + Nicotinamide adenine dinucleotide phosphate - reduced <-> 10-methyl-3-hydroxy-undecanoyl-ACP + Nicotinamide adenine dinucleotide phosphate  (cytoplasm)
   Genes: CLPU_RS05515 or CLPU_RS06635 or CLPU_RS14055 or CLPU_RS14195 or CLPU_RS01020 or CLPU_RS12645

75. beta-ketoacyl-ACP synthase, EC 2.3.1.41
   Acetyl-ACP + proton + Malonyl-[acyl-carrier protein] -> acyl carrier protein + Acetoacetyl-ACP + Carbon dioxide  (cytoplasm)
   Genes: CLPU_RS06645 and (CLPU_RS06620 or CLPU_RS08045)

76. 3-oxoacyl-[acyl-carrier-protein] reductase (n-C4:0), EC 1.1.1.100
   Acetoacetyl-ACP + proton + Nicotinamide adenine dinucleotide phosphate - reduced <-> (3R)-3-Hydroxyacyl-[acyl-carrier protein] + Nicotinamide adenine dinucleotide phosphate  (cytoplasm)
   Genes: CLPU_RS14195 or CLPU_RS14055 or CLPU_RS06635 or CLPU_RS05515 or CLPU_RS12645 or CLPU_RS01020

Genes: CLPU_RS01020, CLPU_RS12645, CLPU_RS06635, CLPU_RS05515, CLPU_RS14195, CLPU_RS14055, CLPU_RS06645, CLPU_RS06620, CLPU_RS08045

Subsystem: Fatty acid synthesis